One subsystem of MAG9 (Sahak212/metabolic_models), a genome-scale metabolic model of an organism or community that the file does not name: 7 reactions and 3 genes.

reaction | equation | compartment | EC | gene rule | PMID
glycerol-3-phosphate dehydrogenase (menaquinone 7) | Glycerol-3-phosphate + Menaquinone 7 => Glycerone-phosphate + mql7 | cytosol | 1.1.5.3 | (contig_147_pilon_pilon_155345_156775 or contig_201_pilon_pilon_195456_193939) and contig_201_pilon_pilon_192630_191446 | -
sn-glycerol 3-phosphate:ubiquinone-8 oxidoreductase | Glycerol-3-phosphate + Ubiquinone-8 => Glycerone-phosphate + Ubiquinol-8 | cytosol | 1.1.5.3 | (contig_147_pilon_pilon_155345_156775 or contig_201_pilon_pilon_195456_193939) and contig_201_pilon_pilon_192630_191446 | -
glycerol-3-phosphate dehydrogenase (menaquinone-8) | Glycerol-3-phosphate + Menaquinone 8 => Glycerone-phosphate + Menaquinol 8 | cytosol | 1.1.5.3 | (contig_147_pilon_pilon_155345_156775 or contig_201_pilon_pilon_195456_193939) and contig_201_pilon_pilon_192630_191446 | -
anaerobic glycerol-3-phosphate dehydrogenase | Glycerol-3-phosphate + 2-Demethylmenaquinone 8 => Glycerone-phosphate + 2-Demethylmenaquinol 8 | cytosol | 1.1.5.3 | (contig_147_pilon_pilon_155345_156775 or contig_201_pilon_pilon_195456_193939) and contig_201_pilon_pilon_192630_191446 | -
glycerol-3-phosphate dehydrogenase (methylmenaquinone 7) | Glycerol-3-phosphate + methylmenaquinone 7 => Glycerone-phosphate + methymenaquinol 7 | cytosol | 1.1.5.3 | (contig_147_pilon_pilon_155345_156775 or contig_201_pilon_pilon_195456_193939) and contig_201_pilon_pilon_192630_191446 | -
sn-glycerol 3-phosphate:ubiquinone oxidoreductase | Glycerol-3-phosphate + Q => Glycerone-phosphate + QH2 | cytosol | 1.1.5.3 | (contig_147_pilon_pilon_155345_156775 or contig_201_pilon_pilon_195456_193939) and contig_201_pilon_pilon_192630_191446 | -
sn-glycerol 3-phosphate:quinone oxidoreductase | Glycerol-3-phosphate + Chinone => Glycerone-phosphate + Quinol | cytosol | 1.1.5.3 | (contig_147_pilon_pilon_155345_156775 or contig_201_pilon_pilon_195456_193939) and contig_201_pilon_pilon_192630_191446 | -

Subsystem: glycerol-3-phosphate to hydrogen peroxide electron transport